One subsystem of KBase model GCF_000577895.1, a genome-scale metabolic model of Clostridium bornimense: 8 reactions and 6 genes.
The model file names no subsystems; reactions are grouped by the subsystem or pathway that their identifiers have in BiGG, VMH, KEGG or MetaCyc, so a group may be only a fragment of its pathway.

1. acetyl-CoA:3-methyl-2-oxobutanoate C-acetyltransferase (thioester-hydrolysing, carboxymethyl-forming), EC 2.3.3.13, 4.1.3.12
   H2O + Acetyl-CoA + 3-Methyl-2-oxobutanoate => CoA + H+ + 2-Isopropylmalate  (cytosol)
   Genes: CM240_RS11605

2. 2-Isopropylmalate hydro-lyase, EC 4.2.1.33
   2-Isopropylmalate <=> H2O + 2-Isopropylmaleate  (cytosol)
   Genes: CM240_RS07115 or CM240_RS07120 or (CM240_RS07115 and CM240_RS07120)

3. 3-Isopropylmalate hydro-lyase, EC 4.2.1.33
   3-Isopropylmalate <=> H2O + 2-Isopropylmaleate  (cytosol)
   Genes: CM240_RS07115 or CM240_RS07120 or (CM240_RS07115 and CM240_RS07120)

4. (S)-2-Aceto-2-hydroxybutanoate:NADP+ oxidoreductase (isomerizing), EC 1.1.1.86, 5.4.99.3
   2-Aceto-2-hydroxybutanoate <=> (R)-3-Hydroxy-3-methyl-2-oxopentanoate  (cytosol)
   Genes: CM240_RS07125

5. (R)-2,3-Dihydroxy-3-methylpentanoate:NADP+ oxidoreductase (isomerizing), EC 1.1.1.86
   NADP + 2,3-Dihydroxy-3-methylvalerate <=> NADPH + H+ + (R)-3-Hydroxy-3-methyl-2-oxopentanoate  (cytosol)
   Genes: CM240_RS07125

6. 3-Isopropylmalate:NAD+ oxidoreductase, EC 1.1.1.85
   NAD + 3-Isopropylmalate <=> NADH + H+ + 2-isopropyl-3-oxosuccinate  (cytosol)
   Genes: CM240_RS07110

7. (R)-2,3-Dihydroxy-3-methylpentanoate hydro-lyase, EC 4.2.1.9
   2,3-Dihydroxy-3-methylvalerate => H2O + 3MOP  (cytosol)
   Genes: CM240_RS14815

8. (R)-2,3-Dihydroxy-3-methylbutanoate:NADP+ oxidoreductase (isomerizing), EC 1.1.1.86
   NADP + 2,3-Dihydroxy-isovalerate <=> NADPH + H+ + 2-Oxo-3-hydroxyisovalerate  (cytosol)
   Genes: CM240_RS07125

Subsystem: Valine, leucine and isoleucine biosynthesis